A KEGG organism pathway
Organism: Acinetobacter sp. Ac-14 (Prokaryotes > Bacteria > other Gammaproteobacteria > Acinetobacter)
The steps and any description are KEGG's general ones. This genome's genes are matched to them by orthology.
Only part of this genome's gene assignments is listed here.

Reactions
  Pyruvate + Thiamin diphosphate => 2-(alpha-Hydroxyethyl)thiamine diphosphate. Pyruvate + Thiamin diphosphate <=> 2-(alpha-Hydroxyethyl)thiamine diphosphate + CO2 (R00014, EC 1.2.4.1). Catalysed by pyruvate dehydrogenase E1 component: aceE (IOD65_01790).
  2-(alpha-Hydroxyethyl)thiamine diphosphate + Enzyme N6-(lipoyl)lysine <=> [Dihydrolipoyllysine-residue acetyltransferase] S-acetyldihydrolipoyllysine + Thiamin diphosphate (R03270, EC 1.2.4.1). Catalysed by pyruvate dehydrogenase E1 component: aceE.
  Phosphoenolpyruvate => Oxaloacetate. Orthophosphate + Oxaloacetate <=> H2O + Phosphoenolpyruvate + CO2 (R00345, EC 4.1.1.31). Catalysed by phosphoenolpyruvate carboxylase: ppc (IOD65_01120).
  Acetyl-CoA <=> Acetyl phosphate. Acetyl-CoA + Orthophosphate <=> CoA + Acetyl phosphate (R00230, EC 2.3.1.8). Catalysed by phosphate acetyltransferase: pta (IOD65_17230).
  Pyruvate <=> Phosphoenolpyruvate. ATP + Pyruvate + H2O <=> AMP + Phosphoenolpyruvate + Orthophosphate (R00199, EC 2.7.9.2). Catalysed by pyruvate, water dikinase: ppsA (IOD65_07680).
  Acetate <=> Acetyl adenylate. ATP + Acetate <=> Diphosphate + Acetyl adenylate (R00316, EC 6.2.1.1). Catalysed by acetyl-CoA synthetase: acs (IOD65_01880).
  Acetyl adenylate <=> Acetyl-CoA. Acetyl adenylate + CoA <=> AMP + Acetyl-CoA (R00236, EC 6.2.1.1). Catalysed by acetyl-CoA synthetase: acs.
  Acetyl-CoA => Acetoacetyl-CoA. 2 Acetyl-CoA <=> CoA + Acetoacetyl-CoA (R00238, EC 2.3.1.9). Catalysed by acetyl-CoA C-acetyltransferase: IOD65_08260.
  Acetyl-CoA => Malonyl-CoA. ATP + Acetyl-CoA + HCO3- <=> ADP + Orthophosphate + Malonyl-CoA (R00742, EC 6.4.1.2). Catalysed by acetyl-CoA carboxylase, biotin carboxylase subunit: accC (IOD65_08405); acetyl-CoA carboxylase biotin carboxyl carrier protein: accB (IOD65_08410).
  Acetyl-CoA => alpha-Isopropylmalate. alpha-Isopropylmalate + CoA <=> Acetyl-CoA + 3-Methyl-2-oxobutanoic acid + H2O (R01213, EC 2.3.3.13). Catalysed by 2-isopropylmalate synthase: leuA (IOD65_17275).
  Pyruvate <=> (R)-Lactate. (R)-Lactate + Quinone <=> Pyruvate + Hydroquinone (R11591, EC 1.1.5.12). Catalysed by D-lactate dehydrogenase (quinone): dld (IOD65_00480).
  (R)-Lactate <=> Pyruvate. (R)-Lactate + NAD+ <=> Pyruvate + NADH + H+ (R00704, EC 1.1.1.28). Catalysed by D-lactate dehydrogenase (quinone): dld.
  (S)-Malate <=> Fumarate. (S)-Malate <=> Fumarate + H2O (R01082, EC 4.2.1.2). Catalysed by fumarate hydratase, class II: fumC (IOD65_08570).
  (S)-Malate <=> Oxaloacetate. (S)-Malate + FAD <=> Oxaloacetate + FADH2 (R01257, EC 1.1.5.4). Catalysed by malate dehydrogenase (quinone): mqo (IOD65_15010).
  (S)-Lactate => Pyruvate. (S)-Lactate + 2 Ferricytochrome c <=> Pyruvate + 2 Ferrocytochrome c + 2 H+ (R00196, EC 1.1.2.3). Catalysed by L-lactate dehydrogenase (cytochrome): lldD (IOD65_00485).
  Ethanol <=> Acetaldehyde. Ethanol + NAD+ <=> Acetaldehyde + NADH + H+ (R00754, EC 1.1.1.1). Catalysed by alcohol dehydrogenase: IOD65_08315.
  Methylglyoxal => (R)-Lactate. (R)-Lactate <=> Methylglyoxal + H2O (R09796, EC 4.2.1.130). Catalysed by D-lactate dehydratase / protein deglycase: hchA (IOD65_04565).
  (R)-S-Lactoylglutathione <=> Methylglyoxal. (R)-S-Lactoylglutathione <=> Glutathione + Methylglyoxal (R02530, EC 4.4.1.5). Catalysed by lactoylglutathione lyase: gloA (IOD65_06460).

This pathway is Pyruvate metabolism - Acinetobacter sp. Ac-14.
KEGG pathway acic00620
Class: Metabolism > Carbohydrate metabolism

Modules complete in this genome
  Phosphate acetyltransferase-acetate kinase pathway, acetyl-CoA => acetate (M00579)
